Nicotinate and nicotinamide metabolism in Alistipes indistinctus
Subsystem of 626932.184 (emmamglass/ProbioticsAndWomensHealth), a genome-scale metabolic model of Alistipes indistinctus. It holds 14 reactions and 18 genes.
The model file names no subsystems; reactions are grouped by the subsystem or pathway that their identifiers have in BiGG, VMH, KEGG or MetaCyc, so a group may be only a fragment of its pathway.
Gene identifiers with a prefix, such as pmuc:ING2E5A_2393, appear to be sequence matches in KEGG and can belong to other species.

1. NAD diphosphatase (rxn38181_c), EC 3.6.1.22, 3.6.1.9
   H2O + NAD => Nicotinamide ribonucleotide + AMP + 2 H+  (cytosol)
   Genes: pmuc:ING2E5A_2393 or pdi:BDI_3476

2. Nicotinamide ribonucleotide phosphohydrolase (rxn30860_c), EC 3.1.3.5
   H2O + Nicotinamide ribonucleotide <=> N-Ribosylnicotinamide + Phosphate  (cytosol)
   Genes: ald:GFH31_05985 or hip:CGSHiEE_04680 or ash:AL1_22480

3. N-Ribosylnicotinamide:orthophosphate ribosyltransferase (rxn01646_c), EC 2.4.2.1
   Phosphate + N-Ribosylnicotinamide <=> Nicotinamide + H+ + Ribose 1-phosphate  (cytosol)
   Genes: ald:GFH31_07835

4. Nicotinate D-ribonucleoside:orthophosphate ribosyltransferase (rxn01647_c), EC 2.4.2.1
   Nicotinate D-ribonucleoside + Phosphate <=> H+ + Niacin + Ribose 1-phosphate  (cytosol)
   Genes: ald:GFH31_07835

5. Nicotinate Phosphoribosyltransferase (rxn31946_c), EC 2.4.2.11
   PPi + Nicotinate ribonucleotide <=> PRPP + Niacin  (cytosol)
   Genes: aaxa:NCTC10138_01451

6. Nicotinamide-D-ribonucleotide amidohydrolase (rxn01669_c), EC 3.5.1.42
   H2O + Nicotinamide ribonucleotide <=> NH3 + Nicotinate ribonucleotide  (cytosol)
   Genes: ald:GFH31_04025

7. Deamino-NAD+ nucleotidohydrolase (rxn02154_c), EC 3.6.1.22, 3.6.1.9
   Deamido-NAD + H2O <=> AMP + Nicotinate ribonucleotide + 2 H+  (cytosol)
   Genes: pmuc:ING2E5A_2393 or pdi:BDI_3476

8. Nicotinate D-ribonucleotide phosphohydrolase (rxn02400_c), EC 3.1.3.5
   H2O + Nicotinate ribonucleotide => Nicotinate D-ribonucleoside + Phosphate  (cytosol)
   Genes: ald:GFH31_05985 or hip:CGSHiEE_04680 or ash:AL1_22480

9. Atp:Nicotinamide-Nucleotide Adenylyltransferase, Nucleus (rxn35310_c), EC 2.7.7.1, 2.7.7.18
   ATP + Nicotinate ribonucleotide => PPi + Deamido-NAD  (cytosol)
   Genes: ald:GFH31_02240 or mul:MUL_3692 or aok:A3BBH6_28980

10. Nad(+) Synthase (Glutamine-Hydrolysing) (rxn33083_c), EC 6.3.5.1
   H2O + ATP + L-Glutamine + Deamido-NAD => NAD + PPi + AMP + L-Glutamate + 2 H+  (cytosol)
   Genes: ald:GFH31_09035 or ald:GFH31_00845

11. Atp:Nicotinamide-Nucleotide Adenylyltransferase, Nucleus (rxn35311_c), EC 2.7.7.1, 2.7.7.18
   ATP + Nicotinamide ribonucleotide <=> NAD + PPi  (cytosol)
   Genes: ald:GFH31_02240 or mul:MUL_3692 or aok:A3BBH6_28980

12. Rxnbwi-19.X (rxn38696_c), EC 2.7.1.23
   ATP + NAD <=> NADP + ADP + H+  (cytosol)
   Genes: ald:GFH31_00675 or afs:AFR_33235

13. L-Aspartate Oxidase (rxn20003_c), EC 1.4.3.16
   O2 + L-Aspartate => Iminoaspartate + H2O2  (cytosol)
   Genes: ald:GFH31_11995

14. Quinolinate Synthase (rxn20661_c), EC 2.5.1.72
   Glycerone-phosphate + Iminoaspartate => 2 H2O + Phosphate + H+ + Quinolinate  (cytosol)
   Genes: saga:M5M_19155 or ald:GFH31_07815

Genes: pmuc:ING2E5A_2393, pdi:BDI_3476, ald:GFH31_00675, afs:AFR_33235, ald:GFH31_05985, hip:CGSHiEE_04680, ash:AL1_22480, ald:GFH31_11995, ald:GFH31_04025, ald:GFH31_07835, saga:M5M_19155, ald:GFH31_07815, ald:GFH31_02240, mul:MUL_3692, aok:A3BBH6_28980, ald:GFH31_09035, ald:GFH31_00845, aaxa:NCTC10138_01451